Pyrimidine synthesis in Clostridium bolteae 90B8
Subsystem of AGORA2 Clostridium bolteae 90B8, a genome-scale metabolic model of Clostridium bolteae 90B8, version 2.01. It holds 21 reactions and 19 genes.

- 2 ATP + L-glutamine + H2O + Bicarbonate => 2 ADP + Carbamoyl phosphate + L-glutamate + 2 H+ + phosphate in the cytosol. Carbamoyl-Phosphate Synthase (Glutamine-Hydrolysing) (EC 6.3.5.5), encoded by 997897.5.1923_4.peg or 997897.5.1924_1.peg or 997897.5.349_1.peg. Rhea 18636; KEGG R00575; MetaNetX MNXR96485.
- L-aspartate + Carbamoyl phosphate => N-Carbamoyl-L-aspartate + H+ + phosphate in the cytosol. aspartate carbamoyltransferase (EC 2.1.3.2), encoded by 997897.5.4345_5.peg. Rhea 20016; KEGG R01397; MetaNetX MNXR96080.
- (S)-dihydroorotate + H2O <=> N-Carbamoyl-L-aspartate + H+ in the cytosol. Dihydroorotase (EC 3.5.2.3), encoded by 997897.5.3749_6.peg. Rhea 24299; KEGG R01993; MetaNetX MNXR97428.
- ATP + L-glutamine + H2O + UTP => ADP + CTP + L-glutamate + 2 H+ + phosphate in the cytosol. CTP Synthase (Glutamine) (EC 6.3.4.2), encoded by 997897.5.1870_19.peg. Rhea 26429; KEGG R00573; MetaNetX MNXR96945.
- Orotate + 5-Phospho-alpha-D-ribose 1-diphosphate => Orotidine 5-phosphate + Diphosphate in the cytosol. Orotidine-5-phosphate pyrophosphate phosphoribosyltransferase (EC 2.4.2.10), encoded by 997897.5.3403_13.peg. MetaNetX MNXR69599.
- H+ + Orotidine 5-phosphate => CO2 + UMP in the cytosol. Orotidine-5-Phosphate Decarboxylase (EC 4.1.1.23), encoded by 997897.5.3406_14.peg. Rhea 11599; KEGG R00965; MetaNetX MNXR102190.
- ATP + Uridine => ADP + H+ + UMP in the cytosol. Uridine Kinase (ATP:Uridine) (EC 2.7.1.213, 2.7.1.48), encoded by (HMPREF1097_RS19050 or WP_002572514.1) or HMPREF1097_RS10060. KEGG R00964; MetaNetX MNXR105162.
- Cytidine + dCTP => CMP + dCDP + H+ in the cytosol. cytidine kinase (dCTP:Cytidine) (EC 2.7.1.48), encoded by HMPREF1097_RS10060. MetaNetX MNXR73903.
- Cytidine + dUTP => CMP + dUDP + H+ in the cytosol. cytidine kinase (dUTP:Cytidine) (EC 2.7.1.48), encoded by HMPREF1097_RS10060. MetaNetX MNXR73904.
- Cytidine + dATP => CMP + dADP + H+ in the cytosol. cytidine kinase (dATP:Cytidine) (EC 2.7.1.48), encoded by HMPREF1097_RS10060. MetaNetX MNXR59265.
- Cytidine + dGTP => CMP + dGDP + H+ in the cytosol. cytidine kinase (dGTP:Cytidine) (EC 2.7.1.48), encoded by HMPREF1097_RS10060. MetaNetX MNXR73843.
- Cytidine + dTTP => CMP + dTDP + H+ in the cytosol. cytidine kinase (dTTP:Cytidine) (EC 2.7.1.48), encoded by HMPREF1097_RS10060. MetaNetX MNXR73844.
- GTP + Uridine => GDP + H+ + UMP in the cytosol. uridine kinase (GTP:Uridine) (EC 2.7.1.48), encoded by (WP_002572514.1 or HMPREF1097_RS19050) or HMPREF1097_RS10060. KEGG R00968; MetaNetX MNXR105163.
- ITP(3-) + Uridine => H+ + IDP(3-) + UMP in the cytosol. uridine kinase (ITP:Uridine) (EC 2.7.1.48), encoded by (WP_002572514.1 or HMPREF1097_RS19050) or HMPREF1097_RS10060. KEGG R00970; MetaNetX MNXR105164.
- Uridine + UTP => H+ + UDP + UMP in the cytosol. uridine kinase (UTP:Uridine) (EC 2.7.1.48), encoded by HMPREF1097_RS10060. MetaNetX MNXR73712.
- dCTP + Uridine => dCDP + H+ + UMP in the cytosol. uridine kinase (dCTP:Uridine) (EC 2.7.1.48), encoded by HMPREF1097_RS10060. MetaNetX MNXR73895.
- dUTP + Uridine => dUDP + H+ + UMP in the cytosol. uridine kinase (dUTP:Uridine) (EC 2.7.1.48), encoded by HMPREF1097_RS10060. MetaNetX MNXR73896.
- dATP + Uridine => dADP + H+ + UMP in the cytosol. uridine kinase (dATP:Uridine) (EC 2.7.1.48), encoded by HMPREF1097_RS10060. MetaNetX MNXR59266.
- dGTP + Uridine => dGDP + H+ + UMP in the cytosol. uridine kinase (dGTP:Uridine) (EC 2.7.1.48), encoded by HMPREF1097_RS10060. MetaNetX MNXR73814.
- dTTP + Uridine => dTDP + H+ + UMP in the cytosol. uridine kinase (dTTP:Uridine) (EC 2.7.1.48), encoded by HMPREF1097_RS10060. MetaNetX MNXR73845.
- alpha-D-Ribose 5-phosphate + uracil <=> H2O + Pseudouridine 5-phosphate in the cytosol. yUMP synthetase (EC 4.2.1.70), encoded by ((WP_002570696.1 or HMPREF1097_RS28235 or HMPREF1097_RS04825) and HMPREF1097_RS08500) or (HMPREF1097_RS29325 and (HMPREF1097_RS27280 or HMPREF1097_RS23900) and unknown genes and HMPREF1097_RS29345 and unknown gene). MetaNetX MNXR70083.